map00550 in Lactiplantibacillus plantarum WCFS1
Subsystem of AU3 (SystemsBioinformatics/pub-data), a genome-scale metabolic model of Lactiplantibacillus plantarum WCFS1. It holds 26 reactions and 18 genes.

1. Murein D,D-carboxypeptidase (murein5p5p) (periplasm), EC 3.4.16.4
   H2O + Two linked disacharide pentapeptide murein units (uncrosslinked, middle of chain) → D-Alanine + Two linked disacharide pentapeptide and tetrapeptide murein units (uncrosslinked, middle of chain)  (extracellular)
   Genes: (lp_3189) or (lp_1278)

2. Murein D,D-carboxypeptidase (murein5p4p) (periplasm), EC 3.4.16.4
   H2O + Two linked disacharide pentapeptide and tetrapeptide murein units (uncrosslinked, middle of chain) → Two linked disacharide tetrapeptide murein units (uncrosslinked, middle of chain) + D-Alanine  (extracellular)
   Genes: (lp_3189) or (lp_1278)

3. Murein D,D-carboxypeptidase (murein5p5p) (periplasm), EC 3.4.16.4
   Two linked disacharide pentapeptide murein units (uncrosslinked, middle of chain) + H2O → Two linked disacharide pentapeptide and tetrapeptide murein units (uncrosslinked, middle of chain) + D-Alanine  (periplasm)
   Genes: (lp_3189) or (lp_1278) or (lp_1171) or (lp_2021) or (lp_2385) or (lp_3312) or (lp_1010)

4. Murein D,D-carboxypeptidase (murein5p4p) (periplasm), EC 3.4.16.4
   Two linked disacharide pentapeptide and tetrapeptide murein units (uncrosslinked, middle of chain) + H2O → Two linked disacharide tetrapeptide murein units (uncrosslinked, middle of chain) + D-Alanine  (periplasm)
   Genes: (lp_3189) or (lp_1278) or (lp_1171) or (lp_2021) or (lp_2385) or (lp_3312) or (lp_1010)

5. UDP-N-acetylglucosamine 1-carboxyvinyltransferase, EC 2.5.1.7
   UDP-N-acetyl-D-glucosamine + Phosphoenolpyruvate → UDP-N-acetyl-3-O-(1-carboxyvinyl)-D-glucosamine + Phosphate  (cytosol)
   Genes: (lp_2361) or (lp_0510)

6. UDP-N-acetylenolpyruvoylglucosamine reductase, EC 1.3.1.98
   NADPH + H+ + UDP-N-acetyl-3-O-(1-carboxyvinyl)-D-glucosamine → NADP+ + UDP-N-acetylmuramate  (cytosol)
   Genes: lp_0814

7. UDP-N-acetylmuramoyl-L-alanine synthetase, EC 6.3.2.8
   ATP C10H12N5O13P3 + L-Alanine + UDP-N-acetylmuramate → H+ + ADP C10H12N5O10P2 + UDP-N-acetylmuramoyl-L-alanine + Phosphate  (cytosol)
   Genes: lp_1462

8. UDP-N-acetylmuramoyl-L-alanyl-D-glutamate synthetase, EC 6.3.2.9
   UDP-N-acetylmuramoyl-L-alanine + ATP C10H12N5O13P3 + D-Glutamate → ADP C10H12N5O10P2 + Phosphate + UDP-N-acetylmuramoyl-L-alanyl-D-glutamate + H+  (cytosol)
   Genes: lp_2197

9. UDP-N-acetylmuramoyl-L-alanyl-D-glutamyl-L-lysine synthetase (gamma-glutamate), EC 6.3.2.7
   ATP C10H12N5O13P3 + L-Lysine + UDP-N-acetylmuramoyl-L-alanyl-D-glutamate → H+ + ADP C10H12N5O10P2 + UDP-N-acetylmuramoyl-L-alanyl-gamma-D-glutamyl-L-lysine + Phosphate  (cytosol)
   Genes: lp_0977

10. UDP-N-acetylmuramoyl-L-alanyl-D-glutamyl-L-lysyl-D-alanyl-D-alanine synthetase (gamma-glutamate), EC 6.3.2.10
   D-Alanyl-D-alanine + ATP C10H12N5O13P3 + UDP-N-acetylmuramoyl-L-alanyl-gamma-D-glutamyl-L-lysine → Phosphate + UDP-N-acetylmuramoyl-L-alanyl-gamma-D-glutamyl-L-lysyl-D-alanyl-D-alanine + ADP C10H12N5O10P2  (cytosol)
   Genes: lp_0518

11. Phospho-N-acetylmuramoyl-pentapeptide-transferase (gamma-glutamate), EC 2.7.8.13
   Undecaprenyl phosphate + UDP-N-acetylmuramoyl-L-alanyl-gamma-D-glutamyl-L-lysyl-D-alanyl-D-alanine → UMP C9H11N2O9P + Undecaprenyl-diphospho-N-acetylmuramoyl-L-alanyl-gamma-D-glutamyl-L-lysyl-D-alanyl-D-alanine  (cytosol)
   Genes: lp_2199

12. UDP-N-acetylglucosamine-N-acetylmuramyl-(pentapeptide)pyrophosphoryl-undecaprenol N-acetylglucosamine transferase, EC 2.4.1.227
   UDP-N-acetyl-D-glucosamine + Undecaprenyl-diphospho-N-acetylmuramoyl-L-alanyl-gamma-D-glutamyl-L-lysyl-D-alanyl-D-alanine → Undecaprenyl-diphospho-N-acetylmuramoyl-(N-acetylglucosamine)-L-alanyl-gamma-D-glutamyl-L-lysyl-D-alanyl-D-alanine + H+ + UDP C9H11N2O12P2  (cytosol)
   Genes: lp_2196

13. UDP-N-acetylmuramoyl-L-alanyl-D-glutamyl-meso-2,6-diaminopimelate synthetase, EC 6.3.2.13
   Meso-2,6-Diaminoheptanedioate + ATP C10H12N5O13P3 + UDP-N-acetylmuramoyl-L-alanyl-D-glutamate → H+ + Phosphate + ADP C10H12N5O10P2 + UDP-N-acetylmuramoyl-L-alanyl-D-gamma-glutamyl-meso-2,6-diaminopimelate  (cytosol)
   Genes: (lp_2380) or (lp_0977)

14. UDP-N-acetylmuramoyl-L-alanyl-D-glutamyl-meso-2,6-diaminopimeloyl-D-alanyl-D-alanine synthetase, EC 6.3.2.10
   D-Alanyl-D-alanine + ATP C10H12N5O13P3 + UDP-N-acetylmuramoyl-L-alanyl-D-gamma-glutamyl-meso-2,6-diaminopimelate → Phosphate + UDP-N-acetylmuramoyl-L-alanyl-D-glutamyl-meso-2,6-diaminopimeloyl-D-alanyl-D-alanine + H+ + ADP C10H12N5O10P2  (cytosol)
   Genes: lp_0518

15. Phospho-N-acetylmuramoyl-pentapeptide-transferase (meso-2,6-diaminopimelate), EC 2.7.8.13
   Undecaprenyl phosphate + UDP-N-acetylmuramoyl-L-alanyl-D-glutamyl-meso-2,6-diaminopimeloyl-D-alanyl-D-alanine → Undecaprenyl-diphospho-N-acetylmuramoyl-L-alanyl-D-glutamyl-meso-2,6-diaminopimeloyl-D-alanyl-D-alanine + UMP C9H11N2O9P  (cytosol)
   Genes: lp_2199

16. UDP-N-acetylglucosamine-N-acetylmuramyl-(pentapeptide)pyrophosphoryl-undecaprenol N-acetylglucosamine transferase, EC 2.4.1.227
   Undecaprenyl-diphospho-N-acetylmuramoyl-L-alanyl-D-glutamyl-meso-2,6-diaminopimeloyl-D-alanyl-D-alanine + UDP-N-acetyl-D-glucosamine → UDP C9H11N2O12P2 + Undecaprenyl-diphospho-N-acetylmuramoyl-(N-acetylglucosamine)-L-ala-D-glu-meso-2,6-diaminopimeloyl-D-ala-D-ala + H+  (cytosol)
   Genes: lp_2196

17. Murein D,D-carboxypeptidase (murein5p3p) (periplasm), EC 3.4.16.4
   Two linked disacharide pentapeptide and tripeptide murein units (uncrosslinked, middle of chain) + H2O → Two linked disacharide tetrapeptide and tripeptide murein units (uncrosslinked, middle of chain) + D-Alanine  (extracellular)
   Genes: (lp_3189) or (lp_1278)

18. Murein D,D-carboxypeptidase (murein5px4px4p) (periplasm), EC 3.4.16.4
   H2O + Three disacharide linked murein units (pentapeptide crosslinked tetrapeptide (A2pm->D-ala) tetrapeptide corsslinked tetrapeptide (A2pm->D-ala)) (middle of chain) → Three disacharide linked murein units (tetrapeptide crosslinked tetrapeptide (A2pm->D-ala) & tetrapeptide corsslinked tetrapeptide (A2pm->D-ala)) (middle of chain) + D-Alanine  (periplasm)
   Genes: (lp_3189) or (lp_1278) or (lp_1171) or (lp_2021) or (lp_2385) or (lp_3312) or (lp_1010)

19. Murein D,D-carboxypeptidase (murein5p3p) (periplasm), EC 3.4.16.4
   H2O + Two linked disacharide pentapeptide and tripeptide murein units (uncrosslinked, middle of chain) → D-Alanine + Two linked disacharide tetrapeptide and tripeptide murein units (uncrosslinked, middle of chain)  (periplasm)
   Genes: (lp_1171) or (lp_2021) or (lp_3189) or (lp_1278) or (lp_2385) or (lp_3312) or (lp_1010)

20. Murein D,D-carboxypeptidase (murein5px4p) (periplasm), EC 3.4.16.4
   Two disacharide linked murein units, pentapeptide crosslinked tetrapeptide (A2pm->D-ala) (middle of chain) + H2O → Two disacharide linked murein units, tetrapeptide corsslinked tetrapeptide (A2pm->D-ala) (middle of chain) + D-Alanine  (extracellular)
   Genes: (lp_3189) or (lp_1278)

21. Murein D,D-carboxypeptidase (murein5px4px4p) (periplasm), EC 3.4.16.4
   Three disacharide linked murein units (pentapeptide crosslinked tetrapeptide (A2pm->D-ala) tetrapeptide corsslinked tetrapeptide (A2pm->D-ala)) (middle of chain) + H2O → Three disacharide linked murein units (tetrapeptide crosslinked tetrapeptide (A2pm->D-ala) & tetrapeptide corsslinked tetrapeptide (A2pm->D-ala)) (middle of chain) + D-Alanine  (extracellular)
   Genes: (lp_3189) or (lp_1278)

22. D-alanine-D-alanine ligase (reversible), EC 6.3.2.4
   ATP C10H12N5O13P3 + 2 D-Alanine ⇌ H+ + Phosphate + D-Alanyl-D-alanine + ADP C10H12N5O10P2  (cytosol)
   Genes: lp_2345

23. UDP N acetylmuramoyl L alanyl D glutamyl L lysyl D alanyl D alanine synthetase alpha glutamate, EC 6.3.2.10
   D-Alanyl-D-alanine + ATP C10H12N5O13P3 + UDP-N-acetylmuramoyl-L-alanyl-D-glutamyl-L-lysine → UDP-N-acetylmuramoyl-L-alanyl-D-glutamyl-L-lysyl-D-alanyl-D-alanine + Phosphate + ADP C10H12N5O10P2  (cytosol)
   Genes: lp_0518

24. Phospho N acetylmuramoyl pentapeptide transferase alpha glutamate, EC 2.7.8.13
   UDP-N-acetylmuramoyl-L-alanyl-D-glutamyl-L-lysyl-D-alanyl-D-alanine + Undecaprenyl phosphate → UMP C9H11N2O9P + Undecaprenyl-diphospho-N-acetylmuramoyl-L-alanyl-D-glutamyl-L-lysyl-D-alanyl-D-alanine  (cytosol)
   Genes: lp_2199

25. UDP N acetylglucosamine N acetylmuramyl pentapeptide pyrophosphoryl undecaprenol N acetylglucosamine transferase, EC 2.4.1.227
   UDP-N-acetyl-D-glucosamine + Undecaprenyl-diphospho-N-acetylmuramoyl-L-alanyl-D-glutamyl-L-lysyl-D-alanyl-D-alanine → Undecaprenyl-diphospho-N-acetylmuramoyl-(N-acetylglucosamine)-L-alanyl-D-glutamyl-L-lysyl-D-alanyl-D-alanine + H+ + UDP C9H11N2O12P2  (cytosol)
   Genes: lp_2196

26. Murein D,D-carboxypeptidase (murein5px4p) (periplasm), EC 3.4.16.4
   Two disacharide linked murein units, pentapeptide crosslinked tetrapeptide (A2pm->D-ala) (middle of chain) + H2O → Two disacharide linked murein units, tetrapeptide corsslinked tetrapeptide (A2pm->D-ala) (middle of chain) + D-Alanine  (periplasm)
   Genes: (lp_1171) or (lp_2021) or (lp_3189) or (lp_1278) or (lp_2385) or (lp_3312) or (lp_1010)